beta-Alanine metabolism in Rhizobium etli (strain CFN 42 / ATCC 51251)
Subsystem of Path2Models BMID000000141631, a genome-scale metabolic model of Rhizobium etli (strain CFN 42 / ATCC 51251). It holds 16 reactions and 33 genes.
The model assigns no subsystems; reactions are grouped by the KEGG pathway of their KEGG reaction, so a group may be only a fragment of its pathway. Arrows are two-way because the pipeline did not curate directions.

reaction | equation | compartment | EC | gene rule | PMID
Propanoyl-CoA:(acceptor) 2,3-oxidoreductase | H(+) + propionyl-CoA(4-) + FAD <=> H(+) + FADH2 + acryloyl-CoA(4-) | intracellular | 1.3.8.7, 1.3.99.3 | RHE_CH00557 or RHE_CH00905 or RHE_CH04044 or RHE_PC00127 | -
3-Hydroxypropionyl-CoA hydro-lyase | H2O + acryloyl-CoA(4-) <=> 3-hydroxypropanoyl-CoA(4-) | intracellular | 4.2.1.116, 4.2.1.17 | RHE_CH00356 or RHE_CH00559 or RHE_CH00571 | -
R03158 | H(+) + CoA + 3-hydroxypropanoate <=> 3-hydroxypropanoyl-CoA(4-) + H2O | intracellular | 3.1.2.4 | - | -
malonyl-CoA carboxy-lyase (acetyl-CoA-forming) | H(+) + malonyl-CoA(5-) <=> CO(2) + acetyl-CoA(4-) | intracellular | 4.1.1.9 | RHE_CH00920 | -
3-Oxopropanoate:NAD+ oxidoreductase (decarboxylating, CoA-acetylating) | CoA + 3-oxopropanoate + NAD(+) <=> NADH(2-) + CO(2) + acetyl-CoA(4-) | intracellular | 1.2.1.-, 1.2.1.18, 1.2.1.27 | RHE_CH00731 or MetaCyc_GJJ0_737_MONOMER | -
3-Oxopropanoate:NADP+ oxidoreductase (decarboxylating, CoA-acetylating) | CO(2) + acetyl-CoA(4-) + NADPH <=> CoA + 3-oxopropanoate + NADP(+) | intracellular | 1.2.1.-, 1.2.1.18 | RHE_CH00731 | -
L-Alanine:3-oxopropanoate aminotransferase | 3-oxopropanoate + L-alanine zwitterion <=> beta-alanine zwitterion + pyruvate | intracellular | 2.6.1.18 | RHE_CH03090 or RHE_PF00434 or RHE_CH00093 or MetaCyc_GJJ0_4578_MONOMER | -
N-Carbamoyl-beta-alanine amidohydrolase | 2 H(+) + H2O + N-carbamoyl-beta-alaninate <=> CO(2) + beta-alanine zwitterion + NH4(+) | intracellular | 3.5.1.6 | RHE_CH03290 or MetaCyc_GJJ0_3304_MONOMER | -
beta-alanine:2-oxoglutarate aminotransferase | 3-oxopropanoate + L-glutamate <=> beta-alanine zwitterion + 2-oxoglutarate | intracellular | 2.6.1.19, 2.6.1.55 | RHE_CH00093 or RHE_CH03090 or RHE_PF00434 or MetaCyc_GJJ0_94_MONOMER | -
(R)-Pantoate:beta-alanine ligase (AMP-forming) | H(+) + diphosphate(3-) + AMP + (R)-pantothenate <=> beta-alanine zwitterion + ATP + (R)-pantoate | intracellular | 6.3.2.1 | RHE_PF00001 or MetaCyc_GJJ0_4145_MONOMER | -
3-aminopropanal:NAD+ oxidoreductase | H2O + 3-ammoniopropanal + NAD(+) <=> 2 H(+) + NADH(2-) + beta-alanine zwitterion | intracellular | 1.2.1.-, 1.2.1.19, 1.2.1.3, 1.2.1.5, 1.2.1.8 | RHE_CH03161 or RHE_CH03723 or RHE_CH04055 or RHE_PC00026 or RHE_PF00196 or RHE_PF00338 or RHE_PF00359 | -
4-aminobutanal:NAD+ 1-oxidoreductase | H2O + 4-ammoniobutanal + NAD(+) <=> 2 H(+) + NADH(2-) + 4-aminobutanoate | intracellular | 1.2.1.-, 1.2.1.19, 1.2.1.3 | RHE_CH03664 or RHE_CH03161 or RHE_CH03723 or RHE_CH04055 or RHE_PC00026 or RHE_PF00196 or RHE_PF00338 or RHE_PF00359 | -
3-hydroxypropanoate:NAD+ oxidoreductase | H(+) + NADH(2-) + 3-oxopropanoate <=> NAD(+) + 3-hydroxypropanoate | intracellular | 1.1.1.59 | MetaCyc_GJJ0_4997_MONOMER | -
5,6-Dihydrouracil:NAD+ oxidoreductase | H(+) + NADH(2-) + uracil <=> 5,6-dihydrouracil + NAD(+) | intracellular | 1.3.1.1 | MetaCyc_GJJ0_555_MONOMER or MetaCyc_GJJ0_2833_MONOMER or MetaCyc_GJJ0_3292_MONOMER | -
5,6-Dihydrouracil amidohydrolase | H2O + 5,6-dihydrouracil <=> H(+) + N-carbamoyl-beta-alaninate | intracellular | 3.5.2.2 | RHE_CH03292 or MetaCyc_GJJ0_3306_MONOMER | -
5,6-Dihydrouracil:NADP+ oxidoreductase | H(+) + uracil + NADPH <=> NADP(+) + 5,6-dihydrouracil | intracellular | 1.3.1.1, 1.3.1.2 | MetaCyc_GJJ0_3292_MONOMER | -

Genes: RHE_CH03292, MetaCyc_GJJ0_3306_MONOMER, RHE_CH03290, MetaCyc_GJJ0_3304_MONOMER, RHE_CH03664, RHE_CH03161, RHE_CH03723, RHE_CH04055, RHE_PC00026, RHE_PF00196, RHE_PF00338, RHE_PF00359, RHE_CH00557, RHE_CH00905, RHE_CH04044, RHE_PC00127, RHE_CH00356, RHE_CH00559, RHE_CH00571, RHE_CH00920, RHE_CH00731, MetaCyc_GJJ0_737_MONOMER, RHE_CH03090, RHE_PF00434, RHE_CH00093, MetaCyc_GJJ0_4578_MONOMER, MetaCyc_GJJ0_94_MONOMER, RHE_PF00001, MetaCyc_GJJ0_4145_MONOMER, MetaCyc_GJJ0_3292_MONOMER, MetaCyc_GJJ0_4997_MONOMER, MetaCyc_GJJ0_555_MONOMER, MetaCyc_GJJ0_2833_MONOMER